One subsystem of 2702.107 (emmamglass/bacterialvaginosis_interactions), a genome-scale metabolic model of Gardnerella vaginalis: 4 reactions and 3 genes.
The model file names no subsystems; reactions are grouped by the subsystem or pathway that their identifiers have in BiGG, VMH, KEGG or MetaCyc, so a group may be only a fragment of its pathway.
The model names genes by KEGG entries, such as gvg:HMPREF0421_21230. These are probably homologs, not this organism's own genes.

1. Propionyl-Coa Carboxylase, EC 6.4.1.3
   ATP + Propionyl-CoA + H2CO3 → D-methylmalonyl-CoA + ADP + Phosphate + H+  (cytosol)
   Genes: gvg:HMPREF0421_21230 or gvh:HMPREF9231_0304

2. Valine Transaminase, EC 2.6.1.42, 2.6.1.6
   2-Oxoglutarate + L-Valine ⇌ L-Glutamate + 3-Methyl-2-oxobutanoate  (cytosol)
   Genes: gvg:HMPREF0421_20722

3. Isoleucine Transaminase, EC 2.6.1.42
   L-Isoleucine + 2-Oxoglutarate ⇌ 3MOP + L-Glutamate  (cytosol)
   Genes: gvg:HMPREF0421_20722

4. BRANCHED-CHAINAMINOTRANSFERLEU-RXN, EC 2.6.1.42, 2.6.1.6, 2.6.1.67
   L-Leucine + 2-Oxoglutarate ⇌ 4MOP + L-Glutamate  (cytosol)
   Genes: gvg:HMPREF0421_20722

Genes: gvg:HMPREF0421_21230, gvh:HMPREF9231_0304, gvg:HMPREF0421_20722

Subsystem: Valine, leucine and isoleucine degradation